One subsystem of Gut microbiome atlas model msp_0498, a genome-scale metabolic model of Ruminococcus sp. CAG:488 (metagenomic species pangenome msp_0498): 9 reactions.
The model file names no subsystems; reactions are grouped by the subsystem or pathway that their identifiers have in BiGG, VMH, KEGG or MetaCyc, so a group may be only a fragment of its pathway.

1. 6,7-Dimethyl-8-(1-D-ribityl)lumazine:6,7-dimethyl-8-(1-D-ribityl), EC 2.5.1.9
   2 6-7-Dimethyl-8--1-D-ribityllumazine → Riboflavin + 4--1-D-Ribitylamino-5-aminouracil  (cytosol)

2. ATP:riboflavin 5'-phosphotransferase, EC 2.7.1.26
   ATP + Riboflavin → ADP + FMN  (cytosol)

3. ATP:FMN adenylyltransferase, EC 2.7.7.2
   ATP + FMN → PPi + FAD  (cytosol)

4. Riboflavin-5-phosphate phosphohydrolase (acid optimum), EC 3.1.3.2
   H2O + FMN → Phosphate + H+ + Riboflavin  (cytosol)

5. GTP 7,8-8,9-dihydrolase (pyrophosphate-forming), EC 3.5.4.25
   3 H2O + GTP → PPi + Formate + H+ + 2,5-Diamino-6-(5'-phosphoribosylamino)-4-pyrimidineone  (cytosol)

6. 2,5-Diamino-6-hydroxy-4-(5-phosphoribosylamino)-pyrimidine, EC 3.5.4.26
   H2O + H+ + 2,5-Diamino-6-(5'-phosphoribosylamino)-4-pyrimidineone → NH3 + 5-Amino-6--5-phosphoribosylaminouracil  (cytosol)

7. 5-amino-6-(5-phosphoribitylamino)uracil:NADP+ 1'-oxidoreductase, EC 1.1.1.193
   NADPH + H+ + 5-Amino-6--5-phosphoribosylaminouracil → NADP + 5-Amino-6--5-phosphoribitylaminouracil  (cytosol)

8. pyrimidine phosphatase, EC 3.1.3.-
   H2O + 5-Amino-6--5-phosphoribitylaminouracil → Phosphate + H+ + 4--1-D-Ribitylamino-5-aminouracil  (cytosol)

9. 3,4-Dihydroxy-2-butanone 4-phosphate synthase, EC 4.1.99.12
   D-Ribulose5-phosphate → Formate + H+ + 3-4-dihydroxy-2-butanone4-phosphate  (cytosol)

Subsystem: Riboflavin metabolism